Pyruvate metabolism in Saccharomyces cerevisiae S288C
Subsystem of The Consensus Genome-Scale Metabolic Model of Yeast (hongzhonglu/digital_cell_course), a genome-scale metabolic model of Saccharomyces cerevisiae S288C. It holds 15 reactions and 19 genes.

reaction | equation | compartment | EC | gene rule | PMID
acetyl-CoA synthetase | acetate + ATP + CoA → acetyl-CoA + AMP + diphosphate | cytoplasm | 6.2.1.1 | ACS1 [YAL054C] or ACS2 [YLR153C] | 8910545
acetyl-CoA synthetase nuclear | acetate + ATP + CoA → acetyl-CoA + AMP + diphosphate | nucleus | 6.2.1.1 | ACS2 [YLR153C] | 16857587
homocitrate synthase | 2-oxoglutarate + acetyl-CoA + H2O → CoA + H+ + homocitrate | nucleus | 2.3.3.14 | LYS21 [YDL131W] or LYS20 [YDL182W] | -
aldehyde dehydrogenase (acetylaldehyde, NADP) | acetaldehyde + H2O + NADP(+) → acetate + 2 H+ + NADPH | mitochondrion | 1.2.1.5 | ALD5 [YER073W] or ALD4 [YOR374W] | 15256563
succinyl-CoA:acetate CoA transferase | acetate + succinyl-CoA ⇌ acetyl-CoA + succinate | mitochondrion | 3.1.2.1 | ACH1 [YBL015W] | 19298859
acetyl-CoA hydrolase | acetyl-CoA + H2O → acetate + CoA + H+ | mitochondrion | 3.1.2.1 | ACH1 [YBL015W] | -
homocitrate synthase | 2-oxoglutarate + acetyl-CoA + H2O → CoA + H+ + homocitrate | mitochondrion | 2.3.3.14 | LYS21 [YDL131W] or LYS20 [YDL182W] | -
malic enzyme (NADP) | (S)-malate + NADP(+) → CO2 + NADPH + pyruvate | mitochondrion | 1.1.1.38 | MAE1 [YKL029C] | 9603875, 15491864, 22851014
hydroxyacylglutathione hydrolase | (R)-S-lactoylglutathione + H2O → (R)-lactate + glutathione + H+ | cytoplasm | 3.1.2.6 | GLO2 [YDR272W] | -
(R)-lactate hydro-lyase | (R)-lactate + H+ ⇌ H2O + methylglyoxal | cytoplasm | 4.2.1.130 | HSP31 [YDR533C] or SNO4 [YMR322C] or HSP33 [YOR391C] or HSP32 [YPL280W] | -
L-lactaldehyde:NADP+ 1-oxidoreductase | H+ + methylglyoxal + NADPH → (S)-lactaldehyde + NADP(+) | cytoplasm | 1.1.1.-, 1.1.1.21, 1.1.1.265, 1.1.1.283 | GRE3 [YHR104W] or GRE2 [YOL151W] | 12722185
lactaldehyde dehydrogenase | (S)-lactaldehyde + H2O + NAD → (S)-lactate + 2 H+ + NADH | cytoplasm | - | GRE2 [YOL151W] | 3908097
lactoylglutathione lyase | glutathione + methylglyoxal → (R)-S-lactoylglutathione | cytoplasm | 4.4.1.5 | GLO1 [YML004C] | -
pyruvate carboxylase | ATP + bicarbonate + pyruvate → ADP + H+ + oxaloacetate + phosphate | cytoplasm | 6.4.1.1 | PYC2 [YBR218C] or PYC1 [YGL062W] | -
oxaloacetate carboxy-lyase (pyruvate-forming) | H+ + oxaloacetate → CO2 + pyruvate | cytoplasm | 4.1.3.17, 4.1.1.3 | YER010C | -